AGORA2 Acinetobacter baumannii NIPH 335: Drug metabolism
Organism: Acinetobacter baumannii NIPH 335
6 reactions and 2 genes.

1. Chloramphenicol Microbiota nitroreduction
   Chloramphenicol + H+ + NADPH <-> H2O + NADP+ + Nitrosochloramphenicol  (cytosol)
   Genes: 1217633.3.1414.peg or 1217633.3.678.peg

2. Cytochrome Cbb3 oxidase (Ubiquinol), periplasmatic
   4 H+ [cytosol] + 0.5 O2 [cytosol] + Ubiquinol-8 [cytosol] -> H2O [cytosol] + 4 H+ [periplasm] + Ubiquinone-8 [cytosol]

3. Clonazepam Microbiota nitroreduction
   Clonazepam + 3 H+ + 3 NADPH <-> 7-Aminoclonazepam + 2 H2O + 3 NADP+  (cytosol)
   Genes: 1217633.3.1414.peg or 1217633.3.678.peg

4. H+/K+ Gastric/Non-Gastric P-ATPase And ABC ATPase, periplasmatic, EC 3.6.3.10, 3.6.3.12
   ATP [cytosol] + H2O [cytosol] + potassium [periplasm] -> ADP [cytosol] + H+ [periplasm] + potassium [cytosol] + phosphate [cytosol]

5. Nitrazepam Microbiota nitroreduction
   3 H+ + 3 NADPH + Nitrazepam, Benzalin, Neozepam <-> 7-Amino Nitrozepam + 2 H2O + 3 NADP+  (cytosol)
   Genes: 1217633.3.1414.peg or 1217633.3.678.peg

6. NAD(P) transhydrogenase, periplasmatic, EC 1.6.1.1
   2 H+ [periplasm] + NADH [cytosol] + NADP+ [cytosol] -> 2 H+ [cytosol] + NAD+ [cytosol] + NADPH [cytosol]